Pathway: Metabolic pathways - Sphingobium sp. JS3065 (part 2 of 5)
KEGG pathway spjs01100
Organism: Sphingobium sp. JS3065 (Prokaryotes > Bacteria > Alphaproteobacteria > Sphingobium)
Derived from the reference map by orthology, which does not show that the pathway is active here.
Only part of this genome's gene assignments is listed here.

UDP-MurNAc biosynthesis, Fru-6P => UDP-MurNAc (module M00995, complete in this genome):
6) UDP-N-acetyl-3-(1-carboxyvinyl)-D-glucosamine <=> UDP-N-acetylmuramate. UDP-N-acetylmuramate + NAD+ <=> UDP-N-acetyl-3-(1-carboxyvinyl)-D-glucosamine + NADH + H+ (R03191, EC 1.3.1.98). Catalysed by UDP-N-acetylmuramate dehydrogenase: murB (NUH86_10375). Alternatively: UDP-N-acetylmuramate + NADP+ <=> UDP-N-acetyl-3-(1-carboxyvinyl)-D-glucosamine + NADPH + H+ (R03192, EC 1.3.1.98). Catalysed by UDP-N-acetylmuramate dehydrogenase: murB.

Shikimate pathway, phosphoenolpyruvate + erythrose-4P => chorismate (module M00022, complete in this genome):
1) Phosphoenolpyruvate + D-Erythrose 4-phosphate <=> 2-Dehydro-3-deoxy-D-arabino-heptonate 7-phosphate. Reaction R01826.
2) 2-Dehydro-3-deoxy-D-arabino-heptonate 7-phosphate <=> 3-Dehydroquinate. 2-Dehydro-3-deoxy-D-arabino-heptonate 7-phosphate <=> 3-Dehydroquinate + Orthophosphate (R03083, EC 4.2.3.4). Catalysed by 3-dehydroquinate synthase: aroB (NUH86_09245).
3) 3-Dehydroquinate <=> 3-Dehydroshikimate. 3-Dehydroquinate <=> 3-Dehydroshikimate + H2O (R03084, EC 4.2.1.10). Catalysed by 3-dehydroquinate dehydratase II: aroQ (NUH86_12240).
4) 3-Dehydroshikimate <=> Shikimate. Shikimate + NADP+ <=> 3-Dehydroshikimate + NADPH + H+ (R02413, EC 1.1.1.25). Catalysed by shikimate dehydrogenase: aroE (NUH86_13885).
5) Shikimate <=> Shikimate 3-phosphate. ATP + Shikimate <=> ADP + Shikimate 3-phosphate (R02412, EC 2.7.1.71). Catalysed by shikimate kinase: NUH86_09240.
6) Shikimate 3-phosphate <=> 5-O-(1-Carboxyvinyl)-3-phosphoshikimate. Phosphoenolpyruvate + Shikimate 3-phosphate <=> Orthophosphate + 5-O-(1-Carboxyvinyl)-3-phosphoshikimate (R03460, EC 2.5.1.19). Catalysed by 3-phosphoshikimate 1-carboxyvinyltransferase: aroA (NUH86_06795).
7) 5-O-(1-Carboxyvinyl)-3-phosphoshikimate <=> Chorismate. 5-O-(1-Carboxyvinyl)-3-phosphoshikimate <=> Chorismate + Orthophosphate (R01714, EC 4.2.3.5). Catalysed by chorismate synthase: aroC (NUH86_13020).

Gluconeogenesis, oxaloacetate => fructose-6P (module M00003, complete in this genome):
1) Oxaloacetate <=> Phosphoenolpyruvate. ATP + Oxaloacetate <=> ADP + Phosphoenolpyruvate + CO2 (R00341, EC 4.1.1.49). Catalysed by phosphoenolpyruvate carboxykinase (ATP): NUH86_04770, NUH86_11965.
2) Phosphoenolpyruvate <=> 2-Phospho-D-glycerate. Reaction R00658 (eno), as in step 9 of module M00001.
3) 2-Phospho-D-glycerate <=> 3-Phospho-D-glycerate. Reaction R01518 (gpmA), as in step 8 of module M00001.
4) 3-Phospho-D-glycerate <=> 3-Phospho-D-glyceroyl phosphate. Reaction R01512.
5) 3-Phospho-D-glyceroyl phosphate <=> D-Glyceraldehyde 3-phosphate. Reaction R01061 (gap), as in step 6 of module M00001.
6) D-Glyceraldehyde 3-phosphate <=> Glycerone phosphate. Reaction R01015 (tpiA), as in step 5 of module M00001.
7) Glycerone phosphate + D-Glyceraldehyde 3-phosphate <=> D-Fructose 1,6-bisphosphate. Reaction R01068.
8) D-Fructose 1,6-bisphosphate <=> D-Fructose 6-phosphate. D-Fructose 1,6-bisphosphate + H2O <=> D-Fructose 6-phosphate + Orthophosphate (R00762, EC 3.1.3.11). Catalysed by fructose-1,6-bisphosphatase II / sedoheptulose-1,7-bisphosphatase: glpX (NUH86_17315).

Histidine degradation, histidine => N-formiminoglutamate => glutamate (module M00045, complete in this genome):
1) L-Histidine <=> Urocanate. L-Histidine <=> Urocanate + Ammonia (R01168, EC 4.3.1.3). Catalysed by histidine ammonia-lyase: hutH (NUH86_17850).
2) Urocanate <=> 4-Imidazolone-5-propanoate. 4-Imidazolone-5-propanoate <=> Urocanate + H2O (R02914, EC 4.2.1.49). Catalysed by urocanate hydratase: NUH86_17860.
3) 4-Imidazolone-5-propanoate <=> N-Formimino-L-glutamate. 4-Imidazolone-5-propanoate + H2O <=> N-Formimino-L-glutamate (R02288, EC 3.5.2.7). Catalysed by imidazolonepropionase: hutI (NUH86_17845).
4) N-Formimino-L-glutamate <=> N-Formyl-L-glutamate. N-Formimino-L-glutamate + H2O <=> N-Formyl-L-glutamate + Ammonia (R02286, EC 3.5.3.13). Catalysed by formimidoylglutamate deiminase: NUH86_17840.
5) N-Formyl-L-glutamate <=> L-Glutamate. N-Formyl-L-glutamate + H2O <=> Formate + L-Glutamate (R00525, EC 3.5.1.68). Catalysed by N-formylglutamate deformylase: hutG (NUH86_17855).

Citrate cycle, second carbon oxidation, 2-oxoglutarate => oxaloacetate (module M00011, complete in this genome):
1) 2-Oxoglutarate + Enzyme N6-(lipoyl)lysine => [Dihydrolipoyllysine-residue succinyltransferase] S-succinyldihydrolipoyllysine. Reaction R00621 then R03316 or R01700.
2) [Dihydrolipoyllysine-residue succinyltransferase] S-succinyldihydrolipoyllysine => Succinyl-CoA + Enzyme N6-(dihydrolipoyl)lysine. Succinyl-CoA + Enzyme N6-(dihydrolipoyl)lysine <=> CoA + [Dihydrolipoyllysine-residue succinyltransferase] S-succinyldihydrolipoyllysine (R02570, EC 2.3.1.61). Catalysed by 2-oxoglutarate dehydrogenase E2 component (dihydrolipoamide succinyltransferase): odhB (NUH86_09380).
3) Enzyme N6-(dihydrolipoyl)lysine <=> Enzyme N6-(lipoyl)lysine. Enzyme N6-(dihydrolipoyl)lysine + NAD+ <=> Enzyme N6-(lipoyl)lysine + NADH + H+ (R07618, EC 1.8.1.4). Catalysed by dihydrolipoyl dehydrogenase: lpdA (NUH86_03730), lpdA (NUH86_09370).
4) Succinyl-CoA <=> Succinate. ATP + Succinate + CoA <=> ADP + Orthophosphate + Succinyl-CoA (R00405, EC 6.2.1.5). Catalysed by succinyl-CoA synthetase alpha subunit: sucD (NUH86_09390); succinyl-CoA synthetase beta subunit: sucC (NUH86_00940).
5) Succinate <=> Fumarate. Quinone + Succinate <=> Hydroquinone + Fumarate (R02164, EC 1.3.5.1). Catalysed by succinate dehydrogenase flavoprotein subunit: sdhA (NUH86_11530); succinate dehydrogenase cytochrome b subunit: sdhC (NUH86_11540); succinate dehydrogenase membrane anchor subunit: sdhD (NUH86_11535).
6) Fumarate <=> (S)-Malate. (S)-Malate <=> Fumarate + H2O (R01082, EC 4.2.1.2). Catalysed by fumarate hydratase, class II: fumC (NUH86_09015).
7) (S)-Malate <=> Oxaloacetate. (S)-Malate + NAD+ <=> Oxaloacetate + NADH + H+ (R00342, EC 1.1.1.37). Catalysed by malate dehydrogenase: mdh (NUH86_09395).

Glyoxylate cycle (module M00012, complete in this genome):
1) Acetyl-CoA + Oxaloacetate <=> Citrate. Citrate + CoA <=> Acetyl-CoA + H2O + Oxaloacetate (R00351, EC 2.3.3.1). Catalysed by citrate synthase: NUH86_11780.
2) Citrate <=> cis-Aconitate. Citrate <=> cis-Aconitate + H2O (R01325, EC 4.2.1.3). Catalysed by aconitate hydratase A / 2-methylisocitrate dehydratase: acnA (NUH86_03315).
3) cis-Aconitate <=> Isocitrate. Isocitrate <=> cis-Aconitate + H2O (R01900, EC 4.2.1.3). Catalysed by aconitate hydratase A / 2-methylisocitrate dehydratase: acnA.
4) Isocitrate <=> Glyoxylate. Reaction R00479.
5) Acetyl-CoA + Glyoxylate <=> (S)-Malate. (S)-Malate + CoA <=> Acetyl-CoA + H2O + Glyoxylate (R00472, EC 2.3.3.9). Catalysed by malate synthase: NUH86_06840.
6) (S)-Malate <=> Oxaloacetate. Reaction R00342 (mdh), as in step 7 of module M00011.

Pentose phosphate pathway, non-oxidative phase, fructose-6P => ribose-5P (module M00007, complete in this genome):
1) D-Fructose 6-phosphate + D-Glyceraldehyde 3-phosphate <=> D-Erythrose 4-phosphate + D-Xylulose 5-phosphate (R01067, EC 2.2.1.1). Catalysed by transketolase: tkt (NUH86_03050).
2) D-Erythrose 4-phosphate + D-Fructose 6-phosphate <=> Sedoheptulose 7-phosphate + D-Glyceraldehyde 3-phosphate. Sedoheptulose 7-phosphate + D-Glyceraldehyde 3-phosphate <=> D-Erythrose 4-phosphate + D-Fructose 6-phosphate (R08575, EC 2.2.1.2). Catalysed by transaldolase: fsa (NUH86_00385).
3) Sedoheptulose 7-phosphate + D-Glyceraldehyde 3-phosphate <=> D-Ribose 5-phosphate + D-Xylulose 5-phosphate (R01641, EC 2.2.1.1). Catalysed by transketolase: tkt.
4) D-Xylulose 5-phosphate <=> D-Ribulose 5-phosphate. D-Ribulose 5-phosphate <=> D-Xylulose 5-phosphate (R01529, EC 5.1.3.1). Catalysed by ribulose-phosphate 3-epimerase: rpe (NUH86_14180).
5) D-Ribulose 5-phosphate <=> D-Ribose 5-phosphate. D-Ribose 5-phosphate <=> D-Ribulose 5-phosphate (R01056, EC 5.3.1.6). Catalysed by ribose 5-phosphate isomerase B: rpiB (NUH86_06940).

Pyrimidine deoxyribonucleotide biosynthesis, UDP => dTTP (module M00938, complete in this genome):
1) UDP <=> dUDP. Reaction R02018.
2) dUDP <=> dUTP. ATP + dUDP <=> ADP + dUTP (R02331, EC 2.7.4.6). Catalysed by nucleoside-diphosphate kinase: ndk (NUH86_11245).
3) dUTP <=> dUMP. dUTP + H2O <=> dUMP + Diphosphate (R02100, EC 3.6.1.23). Catalysed by dUTP diphosphatase: dut (NUH86_11320).
4) dUMP <=> dTMP. dUMP + 5,10-Methylenetetrahydrofolate <=> Dihydrofolate + dTMP (R02101, EC 2.1.1.45). Catalysed by thymidylate synthase: thyA (NUH86_02990).
5) dTMP <=> dTDP. ATP + dTMP <=> ADP + dTDP (R02094, EC 2.7.4.9). Catalysed by dTMP kinase: tmk (NUH86_06080).
6) dTDP <=> dTTP. ATP + dTDP <=> ADP + dTTP (R02093, EC 2.7.4.6). Catalysed by nucleoside-diphosphate kinase: ndk.

Tryptophan biosynthesis, chorismate => tryptophan (module M00023, complete in this genome):
1) Chorismate <=> Anthranilate. Chorismate + Ammonia <=> Anthranilate + Pyruvate + H2O (R00985, EC 4.1.3.27). Catalysed by anthranilate synthase component I: trpE (NUH86_02690). Alternatively: Chorismate + L-Glutamine <=> Anthranilate + Pyruvate + L-Glutamate (R00986, EC 4.1.3.27). Catalysed by anthranilate synthase component I: trpE.
2) Anthranilate <=> N-(5-Phospho-D-ribosyl)anthranilate. Reaction R01073.
3) N-(5-Phospho-D-ribosyl)anthranilate <=> 1-(2-Carboxyphenylamino)-1-deoxy-D-ribulose 5-phosphate. Reaction R03509.
4) 1-(2-Carboxyphenylamino)-1-deoxy-D-ribulose 5-phosphate <=> Indoleglycerol phosphate. 1-(2-Carboxyphenylamino)-1-deoxy-D-ribulose 5-phosphate <=> Indoleglycerol phosphate + CO2 + H2O (R03508, EC 4.1.1.48). Catalysed by indole-3-glycerol phosphate synthase: trpC (NUH86_11745).
5) Indoleglycerol phosphate <=> L-Tryptophan. L-Serine + Indoleglycerol phosphate <=> L-Tryptophan + D-Glyceraldehyde 3-phosphate + H2O (R02722, EC 4.2.1.20). Catalysed by tryptophan synthase alpha chain: trpA (NUH86_06715).

Entner-Doudoroff pathway, glucose-6P => glyceraldehyde-3P + pyruvate (module M00008, complete in this genome):
1) beta-D-Glucose 6-phosphate <=> D-Glucono-1,5-lactone 6-phosphate. beta-D-Glucose 6-phosphate + NADP+ <=> D-Glucono-1,5-lactone 6-phosphate + NADPH + H+ (R02736, EC 1.1.1.363, 1.1.1.49). Catalysed by glucose-6-phosphate 1-dehydrogenase: zwf (NUH86_07460).
2) D-Glucono-1,5-lactone 6-phosphate <=> 6-Phospho-D-gluconate. D-Glucono-1,5-lactone 6-phosphate + H2O <=> 6-Phospho-D-gluconate (R02035, EC 3.1.1.31). Catalysed by 6-phosphogluconolactonase: pgl (NUH86_07440).
3) 6-Phospho-D-gluconate <=> 2-Dehydro-3-deoxy-6-phospho-D-gluconate. 6-Phospho-D-gluconate <=> 2-Dehydro-3-deoxy-6-phospho-D-gluconate + H2O (R02036, EC 4.2.1.12). Catalysed by phosphogluconate dehydratase: edd (NUH86_07465).
4) 2-Dehydro-3-deoxy-6-phospho-D-gluconate <=> D-Glyceraldehyde 3-phosphate + Pyruvate (R05605, EC 4.1.2.14). Catalysed by 2-dehydro-3-deoxyphosphogluconate aldolase / (4S)-4-hydroxy-2-oxoglutarate aldolase: eda (NUH86_07475).

Leucine biosynthesis, 2-oxoisovalerate => 2-oxoisocaproate (module M00432, complete in this genome):
1) 3-Methyl-2-oxobutanoic acid + Acetyl-CoA <=> alpha-Isopropylmalate. alpha-Isopropylmalate + CoA <=> Acetyl-CoA + 3-Methyl-2-oxobutanoic acid + H2O (R01213, EC 2.3.3.13). Catalysed by 2-isopropylmalate synthase: leuA (NUH86_07150).
2) alpha-Isopropylmalate => (2R,3S)-3-Isopropylmalate. alpha-Isopropylmalate <=> 2-Isopropylmaleate + H2O (R03968, EC 4.2.1.33). Catalysed by 3-isopropylmalate/(R)-2-methylmalate dehydratase large subunit: leuC (NUH86_17145); 3-isopropylmalate/(R)-2-methylmalate dehydratase small subunit: leuD (NUH86_17155). Then: (2R,3S)-3-Isopropylmalate <=> 2-Isopropylmaleate + H2O (R04001, EC 4.2.1.33). Catalysed by 3-isopropylmalate/(R)-2-methylmalate dehydratase large subunit: leuC; 3-isopropylmalate/(R)-2-methylmalate dehydratase small subunit: leuD.
3) (2R,3S)-3-Isopropylmalate <=> 4-Methyl-2-oxopentanoate. (2R,3S)-3-Isopropylmalate + NAD+ <=> (2S)-2-Isopropyl-3-oxosuccinate + NADH + H+ (R04426, EC 1.1.1.85). Catalysed by 3-isopropylmalate dehydrogenase: leuB (NUH86_01220). Then: 4-Methyl-2-oxopentanoate + CO2 <=> (2S)-2-Isopropyl-3-oxosuccinate (R01652). Non-enzymatic.

Glycogen biosynthesis, glucose-1P => glycogen/starch (module M00854, complete in this genome):
1) D-Glucose 1-phosphate <=> UDP-glucose. Reaction R00289.
2) UDP-glucose <=> Amylose. UDP-glucose + Amylose <=> UDP + Amylose (R00292, EC 2.4.1.11). Catalysed by glycogen synthase: NUH86_17400.
3) From the substrate of step 1: D-Glucose 1-phosphate <=> ADP-glucose. ATP + D-Glucose 1-phosphate <=> Diphosphate + ADP-glucose (R00948, EC 2.7.7.27). Catalysed by glucose-1-phosphate adenylyltransferase: glgC (NUH86_07035).
4) ADP-glucose <=> Amylose. ADP-glucose + Amylose <=> ADP + Amylose (R02421, EC 2.4.1.21). Catalysed by starch synthase: glgA (NUH86_07030).
5) Amylose <=> Starch (R02110, EC 2.4.1.18). Catalysed by 1,4-alpha-glucan branching enzyme: glgB (NUH86_07040).

Lipoic acid biosynthesis, plants and bacteria, octanoyl-ACP => dihydrolipoyl-E2/H (module M00881, complete in this genome):
1) Octanoyl-[acp] <=> [Lipoyl-carrier protein E2]-N6-octanoyl-L-lysine. Octanoyl-[acp] + Lipoyl-carrier protein E2 <=> [Lipoyl-carrier protein E2]-N6-octanoyl-L-lysine + Acyl-carrier protein (R12427, EC 2.3.1.181). Catalysed by lipoyl(octanoyl) transferase: lipB (NUH86_16555).
2) [Lipoyl-carrier protein E2]-N6-octanoyl-L-lysine <=> Enzyme N6-(dihydrolipoyl)lysine. [Lipoyl-carrier protein E2]-N6-octanoyl-L-lysine + [Fe-S] cluster scaffold protein carrying a [4Fe-4S]2+ cluster + 2 S-Adenosyl-L-methionine + 2 Reduced [2Fe-2S] ferredoxin + 8 H+ <=> Enzyme N6-(dihydrolipoyl)lysine + [Fe-S] cluster scaffold protein + 2 Hydrogen sulfide + 4 Fe2+ + 2 L-Methionine + 2 5'-Deoxyadenosine + 2 Oxidized [2Fe-2S] ferredoxin (R12423, EC 2.8.1.8). Catalysed by lipoyl synthase: lipA (NUH86_06175).
3) From the substrate of step 1: Octanoyl-[acp] <=> [Glycine cleavage system H]-N6-octanoyl-L-lysine. Octanoyl-[acp] + Glycine cleavage system H <=> [Glycine cleavage system H]-N6-octanoyl-L-lysine + Acyl-carrier protein (R12428, EC 2.3.1.181). Catalysed by lipoyl(octanoyl) transferase: lipB.
4) [Glycine cleavage system H]-N6-octanoyl-L-lysine <=> Dihydrolipoylprotein. [Glycine cleavage system H]-N6-octanoyl-L-lysine + [Fe-S] cluster scaffold protein carrying a [4Fe-4S]2+ cluster + 2 S-Adenosyl-L-methionine + 2 Reduced [2Fe-2S] ferredoxin + 8 H+ <=> Dihydrolipoylprotein + [Fe-S] cluster scaffold protein + 2 Hydrogen sulfide + 4 Fe2+ + 2 L-Methionine + 2 5'-Deoxyadenosine + 2 Oxidized [2Fe-2S] ferredoxin (R12424, EC 2.8.1.8). Catalysed by lipoyl synthase: lipA.

Adenine ribonucleotide biosynthesis, IMP => ADP,ATP (module M00049, complete in this genome):
1) IMP <=> N6-(1,2-Dicarboxyethyl)-AMP. Reaction R01135.
2) N6-(1,2-Dicarboxyethyl)-AMP <=> AMP. N6-(1,2-Dicarboxyethyl)-AMP <=> Fumarate + AMP (R01083, EC 4.3.2.2). Catalysed by adenylosuccinate lyase: purB.
3) AMP => ADP. Reaction R00127 or R00333.
4) ADP <=> ATP. ATP + NDP <=> ADP + Nucleoside triphosphate (R00331, EC 2.7.4.6). Catalysed by nucleoside-diphosphate kinase: ndk.

Glutathione biosynthesis, glutamate => glutathione (module M00118, complete in this genome):
1) L-Glutamate <=> gamma-L-Glutamyl-L-cysteine. ATP + L-Glutamate + L-Cysteine <=> ADP + Orthophosphate + gamma-L-Glutamyl-L-cysteine (R00894, EC 6.3.2.2). Catalysed by glutamate---cysteine ligase: NUH86_13365.
2) gamma-L-Glutamyl-L-cysteine <=> Glutathione. ATP + gamma-L-Glutamyl-L-cysteine + Glycine <=> ADP + Orthophosphate + Glutathione (R00497, EC 6.3.2.3). Catalysed by glutathione synthase: gshB (NUH86_11590).

Assimilatory nitrate reduction, nitrate => ammonia (module M00531, complete in this genome):
1) Nitrate <=> Nitrite. Reaction R00791 or R00794 or R00796 or R00798.
2) Nitrite <=> Ammonia. Ammonia + 3 NAD+ + 2 H2O <=> Nitrite + 3 NADH + 3 H+ (R00787, EC 1.7.1.4). Catalysed by nitrite reductase [NAD(P)H] small subunit: nirD (NUH86_11645); nitrite reductase [NAD(P)H] large subunit: nirB (NUH86_11650). Alternatively: Ammonia + 3 NADP+ + 2 H2O <=> Nitrite + 3 NADPH + 3 H+ (R00789, EC 1.7.1.4). Catalysed by nitrite reductase [NAD(P)H] small subunit: nirD; nitrite reductase [NAD(P)H] large subunit: nirB.

CAM (Crassulacean acid metabolism), light (module M00169, complete in this genome):
1) (S)-Malate <=> Pyruvate + CO2. (S)-Malate + NADP+ <=> Pyruvate + CO2 + NADPH + H+ (R00216, EC 1.1.1.40). Catalysed by malate dehydrogenase (oxaloacetate-decarboxylating)(NADP+): NUH86_06850.
2) Pyruvate <=> Phosphoenolpyruvate. ATP + Pyruvate + Orthophosphate <=> AMP + Phosphoenolpyruvate + Diphosphate (R00206, EC 2.7.9.1). Catalysed by pyruvate, orthophosphate dikinase: ppdK (NUH86_05335).

Proline degradation, proline => glutamate (module M00970, complete in this genome):
1) L-Proline <=> (S)-1-Pyrroline-5-carboxylate. L-Proline + Quinone <=> (S)-1-Pyrroline-5-carboxylate + Hydroquinone (R01253, EC 1.5.5.2). Catalysed by RHH-type transcriptional regulator, proline utilization regulon repressor / proline dehydrogenase / delta 1-pyrroline-5-carboxylate dehydrogenase: putA (NUH86_19720).
2) (S)-1-Pyrroline-5-carboxylate <=> L-Glutamate 5-semialdehyde. L-Glutamate 5-semialdehyde <=> (S)-1-Pyrroline-5-carboxylate + H2O (R03314). Non-enzymatic.
3) L-Glutamate 5-semialdehyde <=> L-Glutamate. L-Glutamate 5-semialdehyde + NADP+ + H2O <=> L-Glutamate + NADPH + H+ (R13148, EC 1.2.1.88). Catalysed by RHH-type transcriptional regulator, proline utilization regulon repressor / proline dehydrogenase / delta 1-pyrroline-5-carboxylate dehydrogenase: putA.

Zeaxanthin biosynthesis, lycopene => beta-carotene => zeaxanthin (module M01045, complete in this genome):
1) Lycopene <=> gamma-Carotene (R05341, EC 5.5.1.19). Catalysed by lycopene beta-cyclase: crtY (NUH86_12970).
2) gamma-Carotene <=> beta-Carotene (R03824, EC 5.5.1.19). Catalysed by lycopene beta-cyclase: crtY.
3) beta-Carotene => beta-Cryptoxanthin. Reaction R07558.
4) beta-Cryptoxanthin => Zeaxanthin. Reaction R07559.

Pentose phosphate pathway (Pentose phosphate cycle) (module M00004, partly present):
1) beta-D-Glucose 6-phosphate <=> D-Glucono-1,5-lactone 6-phosphate. Reaction R02736 (zwf), as in step 1 of module M00008. Alternatively: beta-D-Glucose 6-phosphate + NAD+ <=> D-Glucono-1,5-lactone 6-phosphate + NADH + H+ (R10907, EC 1.1.1.363). Catalysed by glucose-6-phosphate 1-dehydrogenase: zwf.
2) D-Glucono-1,5-lactone 6-phosphate <=> 6-Phospho-D-gluconate. Reaction R02035 (pgl), as in step 2 of module M00008.
3) 6-Phospho-D-gluconate <=> D-Ribulose 5-phosphate. Reaction R01528 or R10221.
4) D-Ribulose 5-phosphate <=> D-Xylulose 5-phosphate. Reaction R01529 (rpe), as in step 4 of module M00007.
5) From the product of step 3: D-Ribulose 5-phosphate <=> D-Ribose 5-phosphate. Reaction R01056 (rpiB), as in step 5 of module M00007.
6) D-Ribose 5-phosphate + D-Xylulose 5-phosphate <=> Sedoheptulose 7-phosphate + D-Glyceraldehyde 3-phosphate. Reaction R01641 (tkt), as in step 3 of module M00007.
7) Sedoheptulose 7-phosphate + D-Glyceraldehyde 3-phosphate <=> D-Erythrose 4-phosphate + D-Fructose 6-phosphate. Reaction R08575 (fsa), as in step 2 of module M00007.
8) D-Erythrose 4-phosphate + D-Xylulose 5-phosphate <=> D-Fructose 6-phosphate + D-Glyceraldehyde 3-phosphate. Reaction R01067 (tkt), as in step 1 of module M00007.
9) D-Fructose 6-phosphate <=> alpha-D-Glucose 6-phosphate. Reaction R13199 (pgi), as in step 2 of module M00001.
10) alpha-D-Glucose 6-phosphate <=> beta-D-Glucose 6-phosphate (R02739, EC 5.3.1.9). Catalysed by glucose-6-phosphate isomerase: pgi.

Reductive citrate cycle (Arnon-Buchanan cycle) (module M00173, partly present):
1) Acetyl-CoA <=> Pyruvate. Reaction R01196 or R10866.
2) Pyruvate <=> Phosphoenolpyruvate. ATP + Pyruvate + H2O <=> AMP + Phosphoenolpyruvate + Orthophosphate (R00199, EC 2.7.9.2). Catalysed by pyruvate, water dikinase: ppsA (NUH86_04570). Alternatively: Reaction R00206 (ppdK), as in step 2 of module M00169.
3) Phosphoenolpyruvate <=> Oxaloacetate. Orthophosphate + Oxaloacetate <=> H2O + Phosphoenolpyruvate + CO2 (R00345, EC 4.1.1.31). Catalysed by phosphoenolpyruvate carboxylase: ppc (NUH86_15090).
4) Oxaloacetate <=> (S)-Malate. Reaction R00342 (mdh), as in step 7 of module M00011.
5) (S)-Malate <=> Fumarate. Reaction R01082 (fumC), as in step 6 of module M00011.
6) Fumarate <=> Succinate. Reaction R02164 (sdhA, sdhC, sdhD), as in step 5 of module M00011.
7) Succinate <=> Succinyl-CoA. Reaction R00405 (sucD, sucC), as in step 4 of module M00011.
8) Succinyl-CoA <=> 2-Oxoglutarate. Reaction R01197.
9) 2-Oxoglutarate <=> Isocitrate. Reaction R00267.
10) Isocitrate <=> cis-Aconitate. Reaction R01900 (acnA), as in step 3 of module M00012.
11) cis-Aconitate <=> Citrate. Reaction R01325 (acnA), as in step 2 of module M00012.
12) Citrate <=> (3S)-Citryl-CoA. Reaction R01322.
13) (3S)-Citryl-CoA <=> Oxaloacetate + Acetyl-CoA. Reaction R00354.

Pimeloyl-ACP biosynthesis, BioC-BioH pathway, malonyl-ACP => pimeloyl-ACP (module M00572, partly present):
1) Malonyl-[acyl-carrier protein] <=> Malonyl-[acp] methyl ester. Reaction R09543.
2) Malonyl-[acp] methyl ester <=> 3-Ketoglutaryl-[acp] methyl ester. Malonyl-[acp] methyl ester + Malonyl-[acyl-carrier protein] <=> 3-Ketoglutaryl-[acp] methyl ester + CO2 + Acyl-carrier protein (R10115, EC 2.3.1.179). Catalysed by 3-oxoacyl-[acyl-carrier-protein] synthase II: fabF.
3) 3-Ketoglutaryl-[acp] methyl ester <=> 3-Hydroxyglutaryl-[acp] methyl ester. 3-Ketoglutaryl-[acp] methyl ester + NADPH + H+ <=> 3-Hydroxyglutaryl-[acp] methyl ester + NADP+ (R10116, EC 1.1.1.100). Catalysed by 3-oxoacyl-[acyl-carrier protein] reductase: fabG.
4) 3-Hydroxyglutaryl-[acp] methyl ester <=> Enoylglutaryl-[acp] methyl ester. 3-Hydroxyglutaryl-[acp] methyl ester <=> Enoylglutaryl-[acp] methyl ester + H2O (R10117, EC 4.2.1.59). Catalysed by 3-hydroxyacyl-[acyl-carrier-protein] dehydratase: fabZ.
5) Enoylglutaryl-[acp] methyl ester <=> Glutaryl-[acp] methyl ester. Enoylglutaryl-[acp] methyl ester + NADPH + H+ <=> Glutaryl-[acp] methyl ester + NADP+ (R10118, EC 1.3.1.10). Catalysed by enoyl-[acyl-carrier protein] reductase I: fabI.
6) Glutaryl-[acp] methyl ester <=> 3-Ketopimeloyl-[acp] methyl ester. Glutaryl-[acp] methyl ester + Malonyl-[acyl-carrier protein] <=> 3-Ketopimeloyl-[acp] methyl ester + CO2 + Acyl-carrier protein (R10119, EC 2.3.1.179). Catalysed by 3-oxoacyl-[acyl-carrier-protein] synthase II: fabF.
7) 3-Ketopimeloyl-[acp] methyl ester <=> 3-Hydroxypimeloyl-[acp] methyl ester. 3-Ketopimeloyl-[acp] methyl ester + NADPH + H+ <=> 3-Hydroxypimeloyl-[acp] methyl ester + NADP+ (R10120, EC 1.1.1.100). Catalysed by 3-oxoacyl-[acyl-carrier protein] reductase: fabG.
8) 3-Hydroxypimeloyl-[acp] methyl ester <=> Enoylpimeloyl-[acp] methyl ester. 3-Hydroxypimeloyl-[acp] methyl ester <=> Enoylpimeloyl-[acp] methyl ester + H2O (R10121, EC 4.2.1.59). Catalysed by 3-hydroxyacyl-[acyl-carrier-protein] dehydratase: fabZ.
9) Enoylpimeloyl-[acp] methyl ester <=> Pimeloyl-[acyl-carrier protein] methyl ester. Enoylpimeloyl-[acp] methyl ester + NADPH + H+ <=> Pimeloyl-[acyl-carrier protein] methyl ester + NADP+ (R10122, EC 1.3.1.10). Catalysed by enoyl-[acyl-carrier protein] reductase I: fabI.
10) Pimeloyl-[acyl-carrier protein] methyl ester <=> Pimeloyl-[acyl-carrier protein]. Reaction R09725.

Heme biosynthesis, plants and bacteria, glutamate => heme (module M00121, partly present):
1) L-Glutamate <=> L-Glutamyl-tRNA(Glu). tRNA(Glu) + L-Glutamate + ATP <=> L-Glutamyl-tRNA(Glu) + Diphosphate + AMP (R05578, EC 6.1.1.17). Catalysed by glutamyl-tRNA synthetase: gltX (NUH86_11775), gltX (NUH86_14505).
2) L-Glutamyl-tRNA(Glu) <=> (S)-4-Amino-5-oxopentanoate. Reaction R04109.
3) (S)-4-Amino-5-oxopentanoate <=> 5-Aminolevulinate. Reaction R02272.
4) 5-Aminolevulinate <=> Porphobilinogen. 2 5-Aminolevulinate <=> Porphobilinogen + 2 H2O (R00036, EC 4.2.1.24). Catalysed by porphobilinogen synthase: hemB (NUH86_07490).
5) Porphobilinogen <=> Hydroxymethylbilane. 4 Porphobilinogen + H2O <=> Hydroxymethylbilane + 4 Ammonia (R00084, EC 2.5.1.61). Catalysed by hydroxymethylbilane synthase: hemC (NUH86_14485).
6) Hydroxymethylbilane <=> Uroporphyrinogen III. Reaction R03165.
7) Uroporphyrinogen III <=> Coproporphyrinogen III. Uroporphyrinogen III <=> Coproporphyrinogen III + 4 CO2 (R03197, EC 4.1.1.37). Catalysed by uroporphyrinogen decarboxylase: hemE (NUH86_13870).
8) Coproporphyrinogen III <=> Protoporphyrinogen IX. Coproporphyrinogen III + Oxygen <=> Protoporphyrinogen IX + 2 CO2 + 2 H2O (R03220, EC 1.3.3.3). Catalysed by coproporphyrinogen III oxidase: hemF (NUH86_16570). Alternatively: Coproporphyrinogen III + 2 S-Adenosyl-L-methionine <=> Protoporphyrinogen IX + 2 CO2 + 2 L-Methionine + 2 5'-Deoxyadenosine (R06895, EC 1.3.98.3). Catalysed by oxygen-independent coproporphyrinogen III oxidase: hemN (NUH86_20880).
9) Protoporphyrinogen IX <=> Protoporphyrin. Reaction R03222 or R09489 or R12605.
10) Protoporphyrin <=> Heme. Protoporphyrin + Fe2+ <=> Heme + 2 H+ (R00310, EC 4.98.1.1). Catalysed by protoporphyrin/coproporphyrin ferrochelatase: hemH (NUH86_21545).

Cobalamin biosynthesis, aerobic, uroporphyrinogen III => precorrin 2 => cobyrinate a,c-diamide (module M00925, partly present):
1) Uroporphyrinogen III <=> Precorrin 2. 2 S-Adenosyl-L-methionine + Uroporphyrinogen III <=> 2 S-Adenosyl-L-homocysteine + Precorrin 2 (R03194, EC 2.1.1.107). Catalysed by uroporphyrin-III C-methyltransferase: cobA (NUH86_08695), cobA (NUH86_11635).
2) Precorrin 2 <=> Precorrin 3A. S-Adenosyl-L-methionine + Precorrin 2 <=> S-Adenosyl-L-homocysteine + Precorrin 3A + H+ (R03948, EC 2.1.1.130). Catalysed by precorrin-2/cobalt-factor-2 C20-methyltransferase: cobI (NUH86_18645).
3) Precorrin 3A <=> Precorrin 3B. Reaction R05217.
4) Precorrin 3B <=> Precorrin 4. S-Adenosyl-L-methionine + Precorrin 3B <=> S-Adenosyl-L-homocysteine + Precorrin 4 (R05180, EC 2.1.1.131). Catalysed by precorrin-3B C17-methyltransferase / cobalt-factor III methyltransferase: cobJ (NUH86_18650).
5) Precorrin 4 <=> Precorrin 5. S-Adenosyl-L-methionine + Precorrin 4 <=> S-Adenosyl-L-homocysteine + Precorrin 5 (R05181, EC 2.1.1.133). Catalysed by precorrin-4/cobalt-precorrin-4 C11-methyltransferase: cobM (NUH86_18670).
6) Precorrin 5 <=> Precorrin 6X. Precorrin 6X + Acetate + S-Adenosyl-L-homocysteine <=> Precorrin 5 + S-Adenosyl-L-methionine + H2O (R05219, EC 2.1.1.152). Catalysed by precorrin-6A synthase: cobF (NUH86_18680).
7) Precorrin 6X <=> Precorrin 6Y. Reaction R05150.
8) Precorrin 6Y <=> Precorrin 8X. 2 S-Adenosyl-L-methionine + Precorrin 6Y <=> 2 S-Adenosyl-L-homocysteine + Precorrin 8X + CO2 (R05149, EC 2.1.1.132). Catalysed by precorrin-6B C5,15-methyltransferase / cobalt-precorrin-6B C5,C15-methyltransferase: cbiE (NUH86_18660).
9) Precorrin 8X <=> Hydrogenobyrinate. Reaction R05177.
10) Hydrogenobyrinate <=> Hydrogenobyrinate a,c diamide. Reaction R05224.
11) Hydrogenobyrinate a,c diamide <=> Cob(II)yrinate a,c diamide. Hydrogenobyrinate a,c diamide + Cobalt ion + ATP + H2O <=> Cob(II)yrinate a,c diamide + Orthophosphate + ADP + H+ (R05227, EC 6.6.1.2). Catalysed by cobaltochelatase CobN: cobN (NUH86_18620); cobaltochelatase CobS: cobS (NUH86_14655); cobaltochelatase CobT: cobT (NUH86_14670).

PreQ1 biosynthesis, GTP => 7-Aminomethyl-7-deazaguanine (module M00988, partly present):
1) GTP <=> Formamidopyrimidine nucleoside triphosphate. GTP + H2O <=> Formamidopyrimidine nucleoside triphosphate (R00428, EC 3.5.4.16). Catalysed by GTP cyclohydrolase IA: folE (NUH86_07405).
2) Formamidopyrimidine nucleoside triphosphate <=> 2,5-Diaminopyrimidine nucleoside triphosphate. Formamidopyrimidine nucleoside triphosphate + H2O <=> 2,5-Diaminopyrimidine nucleoside triphosphate + Formate (R05046, EC 3.5.4.16). Catalysed by GTP cyclohydrolase IA: folE.
3) 2,5-Diaminopyrimidine nucleoside triphosphate <=> 2,5-Diamino-6-(5'-triphosphoryl-3',4'-trihydroxy-2'-oxopentyl)-amino-4-oxopyrimidine (R05048, EC 3.5.4.16). Catalysed by GTP cyclohydrolase IA: folE.
4) 2,5-Diamino-6-(5'-triphosphoryl-3',4'-trihydroxy-2'-oxopentyl)-amino-4-oxopyrimidine <=> 7,8-Dihydroneopterin 3'-triphosphate. 7,8-Dihydroneopterin 3'-triphosphate + H2O <=> 2,5-Diamino-6-(5'-triphosphoryl-3',4'-trihydroxy-2'-oxopentyl)-amino-4-oxopyrimidine (R04639, EC 3.5.4.16). Catalysed by GTP cyclohydrolase IA: folE.
5) 7,8-Dihydroneopterin 3'-triphosphate <=> 6-Carboxy-5,6,7,8-tetrahydropterin. Reaction R09959.
6) 6-Carboxy-5,6,7,8-tetrahydropterin <=> 7-Carboxy-7-carbaguanine. 6-Carboxy-5,6,7,8-tetrahydropterin <=> 7-Carboxy-7-carbaguanine + Ammonia (R10002, EC 4.3.99.3). Catalysed by 7-carboxy-7-deazaguanine synthase: queE (NUH86_16540).
7) 7-Carboxy-7-carbaguanine <=> 7-Cyano-7-carbaguanine. 2 ATP + Ammonia + 7-Carboxy-7-carbaguanine <=> 2 AMP + 2 Diphosphate + 7-Cyano-7-carbaguanine (R09978, EC 6.3.4.20). Catalysed by 7-cyano-7-deazaguanine synthase: queC (NUH86_16535).
8) 7-Cyano-7-carbaguanine <=> 7-Aminomethyl-7-carbaguanine. 7-Aminomethyl-7-carbaguanine + 2 NADP+ <=> 7-Cyano-7-carbaguanine + 2 NADPH + 2 H+ (R07605, EC 1.7.1.13). Catalysed by 7-cyano-7-deazaguanine reductase: queF (NUH86_15250).

F420 biosynthesis, archaea (module M00378, partly present):
1) 5-Amino-6-(1-D-ribitylamino)uracil <=> 5-Amino-5-(4-hydroxybenzyl)-6-(D-ribitylimino)-5,6-dihydrouracil. 5-Amino-6-(1-D-ribitylamino)uracil + L-Tyrosine + S-Adenosyl-L-methionine <=> 5-Amino-5-(4-hydroxybenzyl)-6-(D-ribitylimino)-5,6-dihydrouracil + Iminoglycine + L-Methionine + 5'-Deoxyadenosine (R12161, EC 2.5.1.147). Catalysed by FO synthase: cofH (NUH86_09700), cofH (NUH86_20265).
2) 5-Amino-5-(4-hydroxybenzyl)-6-(D-ribitylimino)-5,6-dihydrouracil <=> 7,8-Didemethyl-8-hydroxy-5-deazariboflavin. 5-Amino-5-(4-hydroxybenzyl)-6-(D-ribitylimino)-5,6-dihydrouracil + S-Adenosyl-L-methionine <=> 7,8-Didemethyl-8-hydroxy-5-deazariboflavin + Ammonia + L-Methionine + 5'-Deoxyadenosine (R12162, EC 4.3.1.32). Catalysed by FO synthase: cofH.
3) New starting compound: (2S)-2-Phospholactate <=> (2S)-Lactyl-2-diphospho-5'-guanosine. (2S)-2-Phospholactate + GTP <=> (2S)-Lactyl-2-diphospho-5'-guanosine + Diphosphate (R09397, EC 2.7.7.68). Catalysed by 2-phospho-L-lactate/phosphoenolpyruvate guanylyltransferase: cofC (NUH86_01050).
